One subsystem of AGORA2 Bacillus cereus m1550, a genome-scale metabolic model of Bacillus cereus m1550, version 2.01: 11 reactions and 27 genes.

- S-Alkyl-L-cysteine S-oxide <=> 2-aminoacrylic acid + Alkyl sulfenate in the cytosol. S-Alkyl-L-cysteine S-oxide alkyl-sulfenate-lyase, encoded by WP_000122299.1 or WP_001201917.1 or WP_001175808.1 or BCERE0011_RS20435 or BCERE0011_RS23660.
- 2 Aryl thiol + Hydroperoxide <=> H2O + alcohol + Oxidized thiol-containing reductant (R-S-S-R) in the cytosol. thiol-containing-reductant:hydroperoxide oxidoreductase, encoded by WP_000924420.1 or WP_000633710.1.
- Acetoacetate + Coenzyme M + NADP+ <=> CO2 + NADPH + 2-(2-Oxopropylthio)ethanesulfonate in the cytosol. 2-mercaptoethanesulfonate,acetoacetate:NADP+ oxidoreductase, encoded by WP_001288078.1.
- H2O + S-Methyl-3-phospho-1-thio-D-glycerate <=> H+ + S-Methyl-1-thio-D-glycerate + phosphate in the cytosol. S-Methyl-3-phospho-1-thio-D-glycerate phosphohydrolase, encoded by BCERE0011_RS10730 or BCERE0011_RS14425 or WP_001024250.1 or WP_000278482.1.
- phosphate + Sulfoacetaldehyde => Acetyl phosphate + H+ + Sulfite in the cytosol. Sulfoacetaldehyde acetyltransferase (EC 2.3.3.15), encoded by BCERE0011_RS11125.
- 3 Oxidized ferredoxin + 3 H2O + Hydrogen sulfide <=> 3 Reduced ferredoxin + 2 H+ + Sulfite in the cytosol. Sulfite reductase (ferredoxin) (EC 1.8.7.1), encoded by BCERE0011_RS06640.
- 5 H+ + 3 NADPH + Sulfite => 3 H2O + Hydrogen sulfide + 3 NADP+ in the cytosol. sulfite reductase (NADPH2) (EC 1.8.1.2), encoded by 526969.3.4479_15.peg.
- 2 Reduced glutathione + thiosulfate(2-) <=> Oxidized glutathione + Hydrogen sulfide + Sulfite in the cytosol. Thiosulfate thiol sulfurtransferase, encoded by WP_000973766.1 or WP_000439882.1 or BCERE0011_RS21135 or BCERE0011_RS21300 or WP_001020767.1.
- Reduced FMN + O2 + Taurine => Aminoacetaldehyde + FMN + H2O + H+ + Sulfite in the cytosol. FMN-dependent monooxygenase taurine, encoded by WP_000422247.1 or BCERE0011_RS13750.
- H2O + Phosphoadenosine phosphosulfate + Reduced thioredoxin => AMP + 2 H+ + phosphate + Sulfite + Oxidized thioredoxin in the cytosol. AMP,sulfite:thioredoxin-disulfide oxidoreductase(adenosine-5-phosphosulfate-forming) (EC 1.8.4.10), encoded by BCERE0011_RS06655 and BCERE0011_RS06655.
- H+ + NADPH + Oxidized thioredoxin <=> NADP+ + Reduced thioredoxin in the cytosol. Thioredoxin reductase (EC 1.8.1.9), encoded by BCERE0011_RS24765 or BCERE0011_RS07145 or BCERE0011_RS23760 or BCERE0011_RS01580.

Genes: WP_000122299.1, WP_001201917.1, WP_001175808.1, BCERE0011_RS20435, BCERE0011_RS23660, BCERE0011_RS06640, WP_000924420.1, WP_000633710.1, WP_001288078.1, BCERE0011_RS10730, BCERE0011_RS14425, WP_001024250.1, WP_000278482.1, BCERE0011_RS06655, BCERE0011_RS11125, 526969.3.4479_15.peg, WP_000422247.1, BCERE0011_RS13750, BCERE0011_RS24765, BCERE0011_RS07145, BCERE0011_RS23760, BCERE0011_RS01580, WP_000973766.1, WP_000439882.1, BCERE0011_RS21135, BCERE0011_RS21300, WP_001020767.1

Subsystem: Sulfur metabolism